Burkholderia.gladioli_8_model (LanCong07/maize): Amino Acid Metabolism
Organism: Burkholderia gladioli
4 reactions and 1 gene.
The model file names no subsystems; reactions are grouped by the subsystem or pathway that their identifiers have in BiGG, VMH, KEGG or MetaCyc, so a group may be only a fragment of its pathway.

- (S)-2-Acetolactate + Thiamine diphosphate <=> Hydroxy ethyl Thiamin diphosphate + Pyruvate in the cytosol. Acetolactate synthase (EC 2.2.1.6), no gene assigned.
- D-Erythrose 4-phosphate + H2O + Phosphoenolpyruvate => 2-Dehydro-3-deoxy-D-arabino-heptonate 7-phosphate + Phosphate in the cytosol. 3-deoxy-D-arabino-heptulosonate 7-phosphate synthetase, no gene assigned.
- S-Adenosyl-L-homocysteine + H+ + 5 Methyltetrahydropteroyltri L glutamate C25H36N8O12 <=> S-Adenosyl-L-methionine + Tetrahydropteroyltri L glutamate C24H34N8O12 in the cytosol. 5-methyltetrahydropteroyltriglutamate methyltransferase, no gene assigned.
- L-Glutamate 5-semialdehyde + H2O + NAD+ => L-Glutamate + 2 H+ + NADH in the cytosol. PUTA3 (EC 1.2.1.88, 1.5.1.12), encoded by bin1_SPAdes_re_assembly_contigs_fa_107. Rhea 30235, 30236; KEGG R00245; MetaNetX MNXR103352.